One subsystem of 1596.253 (emmamglass/ProbioticsAndWomensHealth), a genome-scale metabolic model of Lactobacillus gasseri: 10 reactions and 13 genes.
The model file names no subsystems; reactions are grouped by the subsystem or pathway that their identifiers have in BiGG, VMH, KEGG or MetaCyc, so a group may be only a fragment of its pathway.
Identifiers like lga:LGAS_1078 are KEGG genes, often of other species, which seem to stand in for this genome's matching genes.

reaction | equation | compartment | EC | gene rule | PMID
Aspartate Kinase | ATP + L-Aspartate <-> 4-Phospho-L-aspartate + ADP | cytosol | 2.7.2.4 | lga:LGAS_1078 | -
Aspartate-Semialdehyde Dehydrogenase | NADPH + H+ + 4-Phospho-L-aspartate <-> NADP + Phosphate + L-Aspartate4-semialdehyde | cytosol | 1.2.1.11 | kci:CKCE_0405 or lga:LGAS_1077 | -
Homoserine Dehydrogenase | L-Homoserine + NAD <-> L-Aspartate4-semialdehyde + NADH + H+ | cytosol | 1.1.1.3 | lga:LGAS_1075 | -
Homoserine Dehydrogenase | NADP + L-Homoserine <-> NADPH + H+ + L-Aspartate4-semialdehyde | cytosol | 1.1.1.3 | lga:LGAS_1075 | -
L-2,4-diaminobutyrate:2-oxoglutarate 4-aminotransferase | L-Glutamate + L-Aspartate4-semialdehyde <-> L-2,4-Diaminobutyrate + 2-Oxoglutarate | cytosol | 2.6.1.-, 2.6.1.76 | thk:CCZ27_04215 | -
L-O-Phosphoserine phosphohydrolase | phosphoserine + H2O -> Phosphate + L-Serine | cytosol | 3.1.3.3 | twi:Thewi_1301 or bwd:CT694_11075 | -
5,10-Methylenetetrahydrofolate:glycine hydroxymethyltransferase | L-Serine + Tetrahydrofolate <-> Glycine + H2O + 5-10-Methylenetetrahydrofolate | cytosol | 2.1.2.1 | lga:LGAS_0256 | -
R09800 | Ectoine + H2O <-> (2S)-2-acetamido-4-aminobutanoate | cytosol | 3.5.4.44 | rel:REMIM1_PC00118 or bfd:NCTC4823_03388 or bbev:BBEV_1548 | -
ATP:L-homoserine O-phosphotransferase | ATP + L-Homoserine -> ADP + H+ + O-Phospho-L-homoserine | cytosol | 2.7.1.39 | lga:LGAS_1074 | -
O-Phospho-L-homoserine phospho-lyase (adding water) | O-Phospho-L-homoserine + H2O -> L-Threonine + Phosphate | cytosol | 4.2.3.1, 4.2.99.2 | lga:LGAS_1076 | -

Genes: lga:LGAS_0256, lga:LGAS_1078, lga:LGAS_1076, lga:LGAS_1075, kci:CKCE_0405, lga:LGAS_1077, twi:Thewi_1301, bwd:CT694_11075, rel:REMIM1_PC00118, bfd:NCTC4823_03388, bbev:BBEV_1548, thk:CCZ27_04215, lga:LGAS_1074

Subsystem: Glycine, serine and threonine metabolism